AGORA2 Enterococcus faecalis UAA1014: Purine catabolism
Organism: Enterococcus faecalis UAA1014
10 reactions and 10 genes.

reaction | equation | compartment | EC | gene rule | PMID
5AIZCDC: 5aizc decarboxylase | 5-amino-1-(5-phospho-D-ribosyl)imidazole-4-carboxylate + proton → 5-amino-1-(5-phospho-D-ribosyl)imidazole + Carbon dioxide | cytosol | 4.1.1.21 | ((U9O_RS13440 or U9O_RS11865) and U9O_RS11870) or (U9O_RS11865 or U9O_RS13440) or U9O_RS11870 | -
ADA: Adenosine Deaminase | Adenosine + Water + proton → Inosine + Ammonium | cytosol | 3.5.4.4 | U9O_RS04505 | -
PUNP5: Purine-Nucleoside Phosphorylase (Inosine) | Inosine + hydrogenphosphate ⇌ Hypoxanthine + alpha-D-Ribose 1-phosphate | cytosol | 2.4.2.1, 2.4.2.15 | U9O_RS04565 or U9O_RS04570 | -
PUNP6: Purine-Nucleoside Phosphorylase (Deoxyinosine) | Deoxyinosine + hydrogenphosphate ⇌ 2-Deoxy-D-ribose 1-phosphate + Hypoxanthine | cytosol | 2.4.2.1, 2.4.2.4 | U9O_RS04565 or U9O_RS04570 | -
PUNP2: Purine-Nucleoside Phosphorylase (Deoxyadenosine) | 2-deoxyadenosine + hydrogenphosphate ⇌ 2-Deoxy-D-ribose 1-phosphate + Adenine | cytosol | 2.4.2.1 | U9O_RS04565 or U9O_RS04570 | -
PUNP4: Purine-Nucleoside Phosphorylase (Deoxyguanosine) | Deoxyguanosine + hydrogenphosphate ⇌ 2-Deoxy-D-ribose 1-phosphate + Guanine | cytosol | 2.4.2.1, 2.4.2.4 | U9O_RS04570 or U9O_RS04565 | -
PUNP3: Purine-Nucleoside Phosphorylase (Guanosine) | Guanosine + hydrogenphosphate ⇌ Guanine + alpha-D-Ribose 1-phosphate | cytosol | 2.4.2.1, 2.4.2.15 | U9O_RS04565 or U9O_RS04570 | -
ALLTN: allantoinase | Allantoin + Water → allantoate + proton | cytosol | 3.5.2.5 | U9O_RS15945 | -
XPPT: xanthine phosphoribosyltransferase | 5-Phospho-alpha-D-ribose 1-diphosphate + Xanthine → Diphosphate + Xanthosine 5-phosphate | cytosol | 2.4.2.22, 2.4.2.8 | U9O_RS04925 or U9O_RS13455 | -
r0502: Xanthine:NAD+ Oxidoreductase | Water + Nicotinamide adenine dinucleotide + Xanthine → proton + Nicotinamide adenine dinucleotide - reduced + Urate | cytosol | 1.17.1.4 | U9O_RS14255 and unknown gene and U9O_RS14255 | -

Genes: U9O_RS13440, U9O_RS11865, U9O_RS11870, U9O_RS04505, U9O_RS15945, U9O_RS04565, U9O_RS04570, U9O_RS04925, U9O_RS13455, U9O_RS14255